Chloroalkane and chloroalkene degradation in Streptococcus pneumoniae serotype 4 (strain ATCC BAA-334 / TIGR4)
Subsystem of Path2Models BMID000000140443, a genome-scale metabolic model of Streptococcus pneumoniae serotype 4 (strain ATCC BAA-334 / TIGR4). It holds 2 reactions and 4 genes.
The model assigns no subsystems; reactions are grouped by the KEGG pathway of their KEGG reaction, so a group may be only a fragment of its pathway. Arrows are two-way because the pipeline did not curate directions.

1. trans-3-Chloro-2-propene-1-ol:NAD+ oxidoreductase (MNXR15972_i), EC 1.1.1.1
   H(+) + NADH(2-) + trans-3-Chloroallyl aldehyde ⇌ 3-chloroprop-2-en-1-ol + NAD(+)  (intracellular)
   Genes: SP_0285 or SP_1855 or SP_2026 or SP_2055

2. cis-3-chloro-2-propene-1-ol:NAD+ oxidoreductase (MNXR15973_i), EC 1.1.1.1
   H(+) + NADH(2-) + cis-3-Chloroallyl aldehyde ⇌ cis-3-chloroprop-2-en-1-ol + NAD(+)  (intracellular)
   Genes: SP_0285 or SP_1855 or SP_2026 or SP_2055